L-isoleucine degradation I in Treponema bryantii NK4A124
Subsystem of Treponema_bryantii_NK4A124_[TrebryNK4A124_FD]-draft (thh32/MiMiC2), a genome-scale metabolic model of Treponema bryantii NK4A124. It holds 3 reactions and 1 gene.

reaction | equation | compartment | EC | gene rule | PMID
3-methyl-2-oxobutanoate:NAD+ oxidoreductase (CoA-mehtylpropanoylating) | NAD + CoA + 3-Methyl-2-oxobutanoate → CO2 + NADH + Isobutyryl-CoA | cytosol | 1.2.1.25 | scaffold00009_150647_149601 | -
4-methyl-2-oxopentanoate:NAD+ oxidoreductase (CoA-mehtylpropanoylating) | NAD + CoA + 4MOP → CO2 + NADH + Isovaleryl-CoA | cytosol | 1.2.1.25 | scaffold00009_150647_149601 | -
(S)-3-methyl-2-oxopentanoate:NAD+ 2-oxidoreductase (CoA-methylbutanoylating) | NAD + CoA + 3MOP → CO2 + NADH + 2-Methylbutyryl-CoA | cytosol | 1.2.1.25 | scaffold00009_150647_149601 | -